KB1 (AGStecher/OMM12-Resource): L-arginine biosynthesis IV (archaebacteria)
Organism: Enterococcus faecalis
3 reactions and 3 genes.

1. hydrogen-carbonate:L-glutamine amido-ligase (ADP-forming, carbamate-phosphorylating) (rxn00414_c0), EC 6.3.5.5, 2.7.2.9
   H2O + 2 ATP + L-Glutamine + H2CO3 => Phosphate + 2 H+ + 2 ADP + L-Glutamate + Carbamoylphosphate  (cytosol)
   Genes: QQR12326_1 and QQR12327_1

2. Carbamoyl-phosphate:L-ornithine carbamoyltransferase (rxn01019_c0), EC 2.1.3.3
   Carbamoylphosphate + Ornithine => Phosphate + H+ + Citrulline  (cytosol)
   Genes: QQR13453_1

3. rxn07456 (rxn07456_c0), EC 6.3.5.5, 2.7.2.9
   2 ATP + H2CO3 + NH3 => Phosphate + 2 H+ + 2 ADP + Carbamoylphosphate  (cytosol)
   Genes: QQR12326_1 and QQR12327_1

Genes: QQR12326_1, QQR12327_1, QQR13453_1